Lysine metabolism in Staphylococcus aureus A9299
Subsystem of AGORA2 Staphylococcus aureus A9299, a genome-scale metabolic model of Staphylococcus aureus A9299, version 2.01. It holds 8 reactions and 8 genes.

reaction | equation | compartment | EC | gene rule | PMID
4-hydroxy-tetrahydrodipicolinate synthase | L-Aspartate 4-semialdehyde + Pyruvate ⇌ 4-hydroxy-tetrahydrodipicolinate + H2O + H+ | cytosol | - | 553581.3.799.peg | -
4-hydroxy-tetrahydrodipicolinate reductase | 4-hydroxy-tetrahydrodipicolinate + H+ + NADH ⇌ H2O + NAD+ + 2,3,4,5-Tetrahydrodipicolinate | cytosol | - | 553581.3.798.peg | -
L,L-diaminopimelate aminotransferase (irreversible) | L-glutamate + H2O + H+ + 2,3,4,5-Tetrahydrodipicolinate → LL-2,6-Diaminoheptanedioate + 2-Oxoglutarate | cytosol | - | 553581.3.797.peg | -
diaminopimelate epimerase | LL-2,6-Diaminoheptanedioate ⇌ meso-2,6-Diaminoheptanedioate | cytosol | 5.1.1.7 | SAKG_RS08440 | -
diaminopimelate decarboxylase | meso-2,6-Diaminoheptanedioate + H+ → CO2 + L-lysine | cytosol | 4.1.1.20 | 553581.3.1602_21.peg | -
lysine decarboxylase | H+ + L-lysine → 1,5-Diaminopentane + CO2 | cytosol | 4.1.1.18 | SAKG_RS06000 | -
Acetyl-L,L-diaminopimelate aminotransferase | 2-Oxoglutarate + N6-Acetyl-LL-2,6-diaminoheptanedioate ⇌ N Acetyl L 2 amino 6 oxopimelate + L-glutamate | cytosol | 2.6.1.- | 553581.3.796.peg | -
N-acetyl-L,L-diaminopimelate deacetylase irreversible | H2O + N6-Acetyl-LL-2,6-diaminoheptanedioate → LL-2,6-Diaminoheptanedioate + Acetate | cytosol | - | 553581.3.795_18.peg | -

Genes: 553581.3.797.peg, 553581.3.798.peg, 553581.3.799.peg, 553581.3.796.peg, 553581.3.795_18.peg, 553581.3.1602_21.peg, SAKG_RS08440, SAKG_RS06000